Nitrogen metabolism in an organism or community that the file does not name
Subsystem of SRR9220105.asm1 (Gibbons-Lab/2021_microbiome_course_data), a genome-scale metabolic model of an organism or community that the file does not name. It holds 27 reactions and 36 genes.
The model file names no subsystems; reactions are grouped by the subsystem or pathway that their identifiers have in BiGG, VMH, KEGG or MetaCyc, so a group may be only a fragment of its pathway.

- Dopamine + H2O + O2 -> 3,4-Dihydroxyphenylacetaldehyde + Hydrogen peroxide + Ammonium in the periplasm. 4-(2-Aminoethyl)-1,2-benzenediol:oxygen oxidoreductase(deaminating)(flavin-containing) (EC 1.4.3.21, 1.4.3.4, 1.4.9.2, 1.4.99.4), encoded by k141_11_133.
- Allantoin + H2O -> Allantoate + H+ in the cytosol. Allantoinase (EC 3.5.2.5), encoded by k141_155_11 or k141_279_26.
- Allantoate + H2O + 2 H+ -> CO2 + Ammonium + S-ureidoglycine in the cytosol. Allantoate amidinohydrolase, encoded by k141_155_7.
- H2O + S-ureidoglycine -> Ammonium + (-)-Ureidoglycolate in the cytosol. Ureidoglycine aminohydrolase, encoded by k141_155_8.
- H2O + 2 H+ + (-)-Ureidoglycolate -> CO2 + Glyoxylate + 2 Ammonium in the cytosol. Ureidoglycolate hydrolase (EC 3.5.1.116, 3.5.3.19), encoded by k141_155_17.
- ATP + CO2 + Ammonium <-> ADP + Carbamoyl phosphate + 2 H+ in the cytosol. Carbamate kinase (EC 2.7.2.2), encoded by k141_138_7 or k141_155_2 or k141_279_25 or k141_77_170.
- Cyanate + 3 H+ + Bicarbonate -> 2 CO2 + Ammonium in the cytosol. Cyanate aminohydrolase (EC 4.2.1.104), encoded by k141_77_149.
- CO2 + H2O <-> Carbonic acid in the cytosol. Carboxylic acid dissociation, encoded by k141_77_150.
- H+ + Nicotinamide adenine dinucleotide - reduced + 2 Nitric oxide -> H2O + Nitrous oxide + Nicotinamide adenine dinucleotide in the cytosol. NADH:flavorubredoxin oxidoreductase (EC 1.7.1.14), encoded by k141_398_116 and k141_398_117.
- Nitrate [periplasm] + Ubiquinol-8 [cytosol] -> H2O [periplasm] + Nitrite [periplasm] + Ubiquinone-8 [cytosol]. Nitrate reductase (Ubiquinol-8), encoded by (k141_401_171 and k141_401_174 and k141_401_175) or (k141_401_171 and k141_401_172 and k141_401_173 and k141_401_174 and k141_401_175).
- 2 H+ [periplasm] + Nitrite [periplasm] + 3 Ubiquinol-8 [cytosol] -> 2 H2O [periplasm] + Ammonium [periplasm] + 3 Ubiquinone-8 [cytosol]. Nitrite Reductase (Ubiquinole-8, periplasm), encoded by (k141_276_207 and k141_276_208 and k141_276_210) or (k141_276_207 and k141_276_208 and k141_276_209 and k141_276_210).
- 2 H+ [periplasm] + 3 Menaquinol 8 [cytosol] + Nitrite [periplasm] -> 2 H2O [periplasm] + 3 Menaquinone 8 [cytosol] + Ammonium [periplasm]. Nitrite Reductase (Menaquinole-8, periplasm), encoded by (k141_276_207 and k141_276_208 and k141_276_210) or (k141_276_207 and k141_276_208 and k141_276_209 and k141_276_210).
- Menaquinol 8 [cytosol] + Nitrate [periplasm] -> H2O [periplasm] + Menaquinone 8 [cytosol] + Nitrite [periplasm]. Nitrate reductase (Menaquinol-8) (periplasm) (EC 1.7.99.4), encoded by (k141_401_171 and k141_401_174 and k141_401_175) or (k141_401_170 and k141_401_171 and k141_401_174 and k141_401_175).
- Nicotinamide adenine dinucleotide - reduced + 2 Nitric oxide + 2 O2 -> H+ + Nicotinamide adenine dinucleotide + 2 Nitrate in the cytosol. Nitric oxide dioxygenase (EC 1.14.12.17), encoded by k141_399_36.
- 2 Reduced ferredoxin + 2 H+ + Nitrate -> 2 Oxidized ferredoxin + H2O + Nitrite in the cytosol. Ferredoxin-nitrate reductase (EC 1.7.7.2), encoded by k141_82_20.
- 5 H+ + 3 Nicotinamide adenine dinucleotide phosphate - reduced + Nitrite -> 2 H2O + 3 Nicotinamide adenine dinucleotide phosphate + Ammonium in the cytosol. Nitrite Reductase (NADPH) (EC 1.7.1.4), encoded by k141_56_157.
- 4 H+ + 3 Nicotinamide adenine dinucleotide - reduced + Nitrite -> H2O + 3 Nicotinamide adenine dinucleotide + Ammonium hydroxide in the cytosol. Nitrite reductase (NADH), encoded by k141_56_157.
- 4 H+ + 3 Nicotinamide adenine dinucleotide phosphate - reduced + Nitrite -> H2O + 3 Nicotinamide adenine dinucleotide phosphate + Ammonium hydroxide in the cytosol. Nitrite reductase (NADPH) (EC 1.7.1.4), encoded by k141_56_157.
- H+ + Nicotinamide adenine dinucleotide - reduced + Nitrate -> H2O + Nicotinamide adenine dinucleotide + Nitrite in the cytosol. Nitrate reductase (NADH) (EC 1.7.1.1, 1.7.1.2), encoded by k141_301_121 or k141_398_58.
- 2 Ferrocytochrome C [cytosol] + 4 H+ [cytosol] + Nitrate [cytosol] -> 2 Ferricytochrome c [cytosol] + H2O [cytosol] + 2 H+ [periplasm] + Nitrite [cytosol]. Nitrate reductase (Cytochrome c) periplasmic, encoded by (k141_353_3 and k141_353_4) or (k141_353_1 and k141_353_3 and k141_353_4).
- Nicotinamide adenine dinucleotide phosphate - reduced + 2 Nitric oxide + 2 O2 -> H+ + Nicotinamide adenine dinucleotide phosphate + 2 Nitrate in the cytosol. Nitric oxide dioxygenase (EC 1.14.12.17), encoded by k141_399_36.
- H2O + O2 + Phenethylamine -> Hydrogen peroxide + Ammonium + Phenylacetaldehyde in the periplasm. Phenethylamine oxidase (EC 1.4.3.21, 1.4.3.22, 1.4.3.4, 1.4.3.6), encoded by k141_11_133.
- H2O + O2 + Tyramine -> 4-Hydroxyphenylacetaldehyde + Hydrogen peroxide + Ammonium in the periplasm. Tyramine:oxygen oxidoreductase(deaminating)(flavin-containing) (periplasm) (EC 1.4.3.21, 1.4.3.22, 1.4.3.4, 1.4.9.2, 1.4.99.4), encoded by k141_11_133.
- ATP + Bicarbonate + Urea <-> ADP + Allophanate + H+ + Phosphate in the cytosol. Urea carboxylase (EC 6.3.4.6), encoded by k141_441_8.
- Allophanate + H2O + 3 H+ -> 2 CO2 + 2 Ammonium in the cytosol. Allophanate hydrolase (EC 3.5.1.54), encoded by k141_441_7 or k141_441_8 or (k141_441_7 and k141_441_8).
- L-Glutamate + H2O + Nicotinamide adenine dinucleotide <-> 2-Oxoglutarate + 2 H+ + Nicotinamide adenine dinucleotide - reduced + Ammonia in the cytosol. Glutamate dehydrogenase (NAD) (EC 1.4.1.2, 1.4.1.3, 1.4.1.4), encoded by k141_278_57.
- 2-Oxoglutarate + 2 Reduced ferredoxin + L-Glutamine + 2 H+ -> 2 Oxidized ferredoxin + 2 L-Glutamate in the cytosol. L-glutamate ferredoxin oxidoreductase (EC 1.4.7.1), encoded by k141_420_322.